One subsystem of Path2Models BMID000000140562, a genome-scale metabolic model of Geobacter sulfurreducens (strain ATCC 51573 / DSM 12127 / PCA): 9 reactions and 14 genes.
The model assigns no subsystems; reactions are grouped by the KEGG pathway of their KEGG reaction, so a group may be only a fragment of its pathway. Arrows are two-way because the pipeline did not curate directions.

reaction | equation | compartment | EC | gene rule | PMID
Acetyl-CoA:carbon-dioxide ligase (ADP-forming) | H(+) + malonyl-CoA(5-) + ADP + phosphate <=> acetyl-CoA(4-) + ATP + bicarbonate | intracellular | 6.4.1.2 | GSU1402 or GSU2019 or GSU2020 or GSU2370 | -
(2S,3R)-3-Hydroxybutane-1,2,3-tricarboxylate hydro-lyase | (2S,3R)-3-hydroxybutane-1,2,3-tricarboxylate <=> (Z)-but-2-ene-1,2,3-tricarboxylate + H2O | intracellular | 4.2.1.99 | GSU1660 | -
ATP:propanoate phosphotransferase | ATP + propionate <=> propanoyl phosphate + ADP | intracellular | 2.7.2.1, 2.7.2.15 | GSU2707 or GSU3448 | -
propanoyl-CoA:phosphate propanoyltransferase | CoA + propanoyl phosphate <=> propionyl-CoA(4-) + phosphate | intracellular | 2.3.1.8, 2.3.1.n10 | GSU2706 | -
propanoyl-CoA:formate C-propanoyltransferase | formate + propionyl-CoA(4-) <=> CoA + 2-oxobutanoate | intracellular | 2.3.1.54 | GSU2101 | -
Succinate:CoA ligase (ADP-forming) | ADP + phosphate + succinyl-CoA(5-) <=> CoA + succinate(2-) + ATP | intracellular | 6.2.1.4, 6.2.1.5 | GSU1058 or GSU1059 | -
Succinate:CoA ligase (GDP-forming) | H(+) + CoA + succinate(2-) + GTP <=> GDP(2-) + phosphate + succinyl-CoA(5-) | intracellular | 6.2.1.4 | GSU1058 or GSU1059 | -
(R)-Methylmalonyl-CoA CoA-carbonylmutase | succinyl-CoA(5-) <=> (R)-methylmalonyl-CoA(5-) | intracellular | 5.4.99.2 | GSU1578 or GSU3302 | -
Methylmalonyl-CoA epimerase | (R)-methylmalonyl-CoA(5-) <=> (S)-methylmalonyl-CoA(5-) | intracellular | 5.1.99.1 | GSU3303 | -

Subsystem: Propanoate metabolism